AGORA2 Lactococcus garvieae Lg2: Peptide metabolism
Organism: Lactococcus garvieae Lg2
18 reactions and 3 genes.
Reactions are grouped by the subsystem they have in other AGORA2 strains.

- L-alanyl-L-aspartate + H2O <=> L-alanine + L-aspartate in the cytoplasm. Hydrolysis of L-alanyl-L-aspartate (EC 3.4.11.23), encoded by LCGL_RS17575 or WP_014025243.1 or LCGL_RS17280. MetaNetX MNXR63966.
- L-alanyl-L-glutamine + H2O <=> L-alanine + L-glutamine in the cytoplasm. Hydrolysis of L-alanyl-L-glutamine (EC 3.4.11.23), encoded by LCGL_RS17575 or WP_014025243.1 or LCGL_RS17280. MetaNetX MNXR63967.
- L-alanyl-L-glutamate + H2O <=> L-alanine + L-glutamate in the cytoplasm. Hydrolysis of L-alanyl-L-glutamate (EC 3.4.11.23), encoded by LCGL_RS17575 or WP_014025243.1 or LCGL_RS17280. MetaNetX MNXR46338.
- L-alanylglycine + H2O <=> L-alanine + Glycine in the cytoplasm. Hydrolysis of L-alanylglycine (EC 3.4.11.23), encoded by WP_014025243.1 or LCGL_RS17575 or LCGL_RS17280. MetaNetX MNXR63968.
- L-alanyl-L-histidine + H2O <=> L-alanine + L-histidine in the cytoplasm. Hydrolysis of L-alanyl-L-histidine (EC 3.4.11.23), encoded by LCGL_RS17575 or WP_014025243.1 or LCGL_RS17280. MetaNetX MNXR63969.
- L-alanyl-L-leucine + H2O <=> L-alanine + L-leucine in the cytoplasm. Hydrolysis of L-alanyl-L-leucine (EC 3.4.11.23), encoded by WP_014025243.1 or LCGL_RS17575 or LCGL_RS17280. MetaNetX MNXR14387.
- L-alanyl-L-threonine + H2O <=> L-alanine + L-threonine in the cytoplasm. Hydrolysis of L-alanyl-L-threonine (EC 3.4.11.23), encoded by LCGL_RS17575 or WP_014025243.1 or LCGL_RS17280. MetaNetX MNXR80879.
- H2O + L-methionyl-L-alanine <=> L-alanine + L-methionine in the cytoplasm. Hydrolysis of L-methionyl-L-alanine (EC 3.4.11.23), encoded by WP_014025243.1 or LCGL_RS17575 or LCGL_RS17280. MetaNetX MNXR80876.
- Glycyl-L-methionine + H2O <=> Glycine + L-methionine in the cytoplasm. Hydrolysis of Glycyl-L-methionine (EC 3.4.11.23), encoded by LCGL_RS17575 or WP_014025243.1 or LCGL_RS17280. MetaNetX MNXR63965.
- Glycyl-L-asparagine + H2O <=> L-asparagine + Glycine in the cytoplasm. Hydrolysis of Glycyl-L-asparagine (EC 3.4.11.23), encoded by LCGL_RS17575 or WP_014025243.1 or LCGL_RS17280. MetaNetX MNXR63971.
- Glycyl-L-aspartate + H2O <=> L-aspartate + Glycine in the cytoplasm. Hydrolysis of Glycyl-L-aspartate (EC 3.4.11.23), encoded by LCGL_RS17575 or WP_014025243.1 or LCGL_RS17280. MetaNetX MNXR63975.
- Glycyl-L-glutamine + H2O <=> L-glutamine + Glycine in the cytoplasm. Hydrolysis of Glycyl-L-glutamine (EC 3.4.11.23), encoded by LCGL_RS17575 or WP_014025243.1 or LCGL_RS17280. MetaNetX MNXR63972.
- Glycyl-L-glutamate + H2O <=> L-glutamate + Glycine in the cytoplasm. Hydrolysis of Glycyl-L-glutamate (EC 3.4.11.23), encoded by LCGL_RS17575 or WP_014025243.1 or LCGL_RS17280. MetaNetX MNXR63973.
- Glycylleucine + H2O <=> Glycine + L-leucine in the cytoplasm. Hydrolysis of Glycylleucine (EC 3.4.11.2), encoded by LCGL_RS17575 or WP_014025243.1 or LCGL_RS17280. MetaNetX MNXR100349.
- Glycylphenylalanine + H2O <=> Glycine + L-phenylalanine in the cytoplasm. Hydrolysis of Glycylphenylalanine (EC 3.4.11.2), encoded by WP_014025243.1 or LCGL_RS17575 or LCGL_RS17280. MetaNetX MNXR100357.
- Glycylproline + H2O <=> Glycine + L-proline in the cytoplasm. Hydrolysis of Prolylglycine (EC 3.4.13.18), encoded by LCGL_RS17575 or WP_014025243.1 or LCGL_RS17280. MetaNetX MNXR100360.
- Glycyl-L-tyrosine + H2O <=> Glycine + L-tyrosine in the cytoplasm. Hydrolysis of Glycyl-L-tyrosine (EC 3.4.11.23), encoded by WP_014025243.1 or LCGL_RS17575 or LCGL_RS17280. MetaNetX MNXR29607.
- Gly-Cys + H2O => L-cysteine + Glycine in the cytoplasm. Gly-Cys aminopeptidase, encoded by LCGL_RS17575 or WP_014025243.1 or LCGL_RS17280. MetaNetX MNXR29604.

Genes: LCGL_RS17575, WP_014025243.1, LCGL_RS17280